Model Exported from COBRA Toolbox (emilpaulitz/PCM): MetaCyc:glucose and glucose-1-phosphate degradation
Organism: an organism or community that the file does not name
5 reactions and 1 gene.

reaction | equation | compartment | EC | gene rule | PMID
R01519: D-glucono-1,5-lactone lactonohydrolase | H2O, water + D-Glucono-1,5-lactone + 0.447201 prot_standard -> D-Gluconic acid | chloroplast | 3.1.1.17 | - | -
PGM_h: Phosphoglucomutase | beta-D-glucose 6-phosphate + 0.0395638 prot_G01366 -> Glucose 1-phosphate | chloroplast | 5.4.2.2 | ATN13_5G50950 | -
PGM_h_REV: Phosphoglucomutase (reversible) | Glucose 1-phosphate + 0.11664 prot_G01366 -> beta-D-glucose 6-phosphate | chloroplast | 5.4.2.2 | ATN13_5G50950 | -
R08639: alpha-D-glucose 1,6-phosphomutase | 2 H+, proton + Glucose 1-phosphate + 0.11664 prot_G01366 -> D-Glucose 6-phosphate | chloroplast | 5.4.2.2 | ATN13_5G50950 | -
R08639_REV: alpha-D-glucose 1,6-phosphomutase (reversible) | D-Glucose 6-phosphate + 0.0395638 prot_G01366 -> 2 H+, proton + Glucose 1-phosphate | chloroplast | 5.4.2.2 | ATN13_5G50950 | -